Pathway: Biosynthesis of cofactors - Pantoea jilinensis (part 1 of 2)
KEGG pathway pji01240
Organism: Pantoea jilinensis (Prokaryotes > Bacteria > Enterobacteria > Pantoea)
The steps and any description are KEGG's general ones. This genome's genes are matched to them by orthology.
Only part of this genome's gene assignments is listed here.
Class: Pathway map

[Heme biosynthesis, plants and bacteria, glutamate => heme (module M00121, complete in this genome)]
1. L-Glutamate => L-Glutamyl-tRNA(Glu). tRNA(Glu) + L-Glutamate + ATP <=> L-Glutamyl-tRNA(Glu) + Diphosphate + AMP (R05578, EC 6.1.1.17). Catalysed by glutamyl-tRNA synthetase: gltX (KTJ90_05480).
2. L-Glutamyl-tRNA(Glu) => (S)-4-Amino-5-oxopentanoate. L-Glutamyl-tRNA(Glu) + NADPH + H+ <=> (S)-4-Amino-5-oxopentanoate + tRNA(Glu) + NADP+ (R04109, EC 1.2.1.70). Catalysed by glutamyl-tRNA reductase: hemA (KTJ90_11080).
3. (S)-4-Amino-5-oxopentanoate => 5-Aminolevulinate. 5-Aminolevulinate <=> (S)-4-Amino-5-oxopentanoate (R02272, EC 5.4.3.8). Catalysed by glutamate-1-semialdehyde 2,1-aminomutase: hemL (KTJ90_15500).
4. 5-Aminolevulinate => Porphobilinogen. 2 5-Aminolevulinate <=> Porphobilinogen + 2 H2O (R00036, EC 4.2.1.24). Catalysed by porphobilinogen synthase: hemB (KTJ90_01380).
5. Porphobilinogen => Hydroxymethylbilane. 4 Porphobilinogen + H2O <=> Hydroxymethylbilane + 4 Ammonia (R00084, EC 2.5.1.61). Catalysed by hydroxymethylbilane synthase: hemC (KTJ90_18275).
6. Hydroxymethylbilane => Uroporphyrinogen III. Hydroxymethylbilane <=> Uroporphyrinogen III + H2O (R03165, EC 4.2.1.75). Catalysed by uroporphyrinogen-III synthase: hemD (KTJ90_18280).
7. Uroporphyrinogen III => Coproporphyrinogen III. Uroporphyrinogen III <=> Coproporphyrinogen III + 4 CO2 (R03197, EC 4.1.1.37). Catalysed by uroporphyrinogen decarboxylase: hemE (KTJ90_17920).
8. Coproporphyrinogen III => Protoporphyrinogen IX. Coproporphyrinogen III + Oxygen <=> Protoporphyrinogen IX + 2 CO2 + 2 H2O (R03220, EC 1.3.3.3). Catalysed by coproporphyrinogen III oxidase: hemF (KTJ90_05340). Alternatively: Coproporphyrinogen III + 2 S-Adenosyl-L-methionine <=> Protoporphyrinogen IX + 2 CO2 + 2 L-Methionine + 2 5'-Deoxyadenosine (R06895, EC 1.3.98.3). Catalysed by oxygen-independent coproporphyrinogen III oxidase: hemN (KTJ90_00420).
9. Protoporphyrinogen IX => Protoporphyrin. Protoporphyrinogen IX + 3 Quinone <=> Protoporphyrin + 3 Hydroquinone (R09489, EC 1.3.5.3). Catalysed by menaquinone-dependent protoporphyrinogen oxidase: hemG (KTJ90_18060).
10. Protoporphyrin => Heme. Protoporphyrin + Fe2+ <=> Heme + 2 H+ (R00310, EC 4.98.1.1). Catalysed by protoporphyrin/coproporphyrin ferrochelatase: hemH (KTJ90_14360), hemH (KTJ90_21320).

[Ubiquinone biosynthesis, prokaryotes, chorismate (+ polyprenyl-PP) => ubiquinol (module M00117, complete in this genome)]
1. Chorismate <=> 4-Hydroxybenzoate. 4-Hydroxybenzoate + Pyruvate <=> Chorismate (R01302, EC 4.1.3.40). Catalysed by chorismate lyase: ubiC (KTJ90_17760).
2. 4-Hydroxybenzoate + all-trans-Polyprenyl diphosphate => 4-Hydroxy-3-polyprenylbenzoate. all-trans-Polyprenyl diphosphate + 4-Hydroxybenzoate <=> 4-Hydroxy-3-polyprenylbenzoate + Diphosphate (R05000, EC 2.5.1.39). Catalysed by 4-hydroxybenzoate polyprenyltransferase: ubiA (KTJ90_17755).
3. 4-Hydroxy-3-polyprenylbenzoate => 2-Polyprenylphenol. 2-Polyprenylphenol + CO2 <=> 4-Hydroxy-3-polyprenylbenzoate (R04985, EC 4.1.1.98). Catalysed by 4-hydroxy-3-polyprenylbenzoate decarboxylase: ubiD (KTJ90_18095); flavin prenyltransferase: KTJ90_05865.
4. 2-Polyprenylphenol => 2-Polyprenyl-6-hydroxyphenol. 2-Polyprenylphenol + NADPH + H+ + Oxygen <=> 2-Polyprenyl-6-hydroxyphenol + NADP+ + H2O (R08768, EC 1.14.13.240). Catalysed by 2-polyprenylphenol 6-hydroxylase: ubiI (KTJ90_03735).
5. 2-Polyprenyl-6-hydroxyphenol => 2-Polyprenyl-6-methoxyphenol. 2-Polyprenyl-6-hydroxyphenol + S-Adenosyl-L-methionine <=> 2-Polyprenyl-6-methoxyphenol + S-Adenosyl-L-homocysteine (R08769, EC 2.1.1.222). Catalysed by 2-polyprenyl-6-hydroxyphenyl methylase / 3-demethylubiquinone-9 3-methyltransferase: ubiG (KTJ90_06050).
6. 2-Polyprenyl-6-methoxyphenol => 2-Methoxy-6-all-trans-polyprenyl-1,4-benzoquinol. 2-Polyprenyl-6-methoxyphenol + Oxygen <=> 2-Methoxy-6-all-trans-polyprenyl-1,4-benzoquinol + H2O (R12658, EC 1.14.13.-). Catalysed by 2-octaprenyl-6-methoxyphenol hydroxylase: ubiH (KTJ90_03730).
7. 2-Methoxy-6-all-trans-polyprenyl-1,4-benzoquinol => 5-Methoxy-2-methyl-3-(all-trans-polyprenyl)benzene-1,4-diol. S-Adenosyl-L-methionine + 2-Methoxy-6-all-trans-polyprenyl-1,4-benzoquinol <=> S-Adenosyl-L-homocysteine + 5-Methoxy-2-methyl-3-(all-trans-polyprenyl)benzene-1,4-diol (R09737, EC 2.1.1.201). Catalysed by demethylmenaquinone methyltransferase / 2-methoxy-6-polyprenyl-1,4-benzoquinol methylase: ubiE (KTJ90_18135).
8. 5-Methoxy-2-methyl-3-(all-trans-polyprenyl)benzene-1,4-diol => 3-Demethylubiquinol. 5-Methoxy-2-methyl-3-(all-trans-polyprenyl)benzene-1,4-diol + Reduced acceptor + Oxygen <=> 3-Demethylubiquinol + Acceptor + H2O (R12067, EC 1.14.99.60). Catalysed by 3-demethoxyubiquinol 3-hydroxylase: ubiF (KTJ90_13865).
9. 3-Demethylubiquinol => Ubiquinol. S-Adenosyl-L-methionine + 3-Demethylubiquinol <=> S-Adenosyl-L-homocysteine + Ubiquinol (R12657, EC 2.1.1.64). Catalysed by 2-polyprenyl-6-hydroxyphenyl methylase / 3-demethylubiquinone-9 3-methyltransferase: ubiG.

[Pimeloyl-ACP biosynthesis, BioC-BioH pathway, malonyl-ACP => pimeloyl-ACP (module M00572, complete in this genome)]
1. Malonyl-[acyl-carrier protein] => Malonyl-[acp] methyl ester. S-Adenosyl-L-methionine + Malonyl-[acyl-carrier protein] <=> S-Adenosyl-L-homocysteine + Malonyl-[acp] methyl ester (R09543, EC 2.1.1.197). Catalysed by malonyl-CoA O-methyltransferase: bioC (KTJ90_13450).
2. Malonyl-[acp] methyl ester => 3-Ketoglutaryl-[acp] methyl ester. Reaction R10115.
3. 3-Ketoglutaryl-[acp] methyl ester => 3-Hydroxyglutaryl-[acp] methyl ester. 3-Ketoglutaryl-[acp] methyl ester + NADPH + H+ <=> 3-Hydroxyglutaryl-[acp] methyl ester + NADP+ (R10116, EC 1.1.1.100). Catalysed by 3-oxoacyl-[acyl-carrier protein] reductase: fabG (KTJ90_12000), KTJ90_12245, KTJ90_16900.
4. 3-Hydroxyglutaryl-[acp] methyl ester => Enoylglutaryl-[acp] methyl ester. 3-Hydroxyglutaryl-[acp] methyl ester <=> Enoylglutaryl-[acp] methyl ester + H2O (R10117, EC 4.2.1.59). Catalysed by 3-hydroxyacyl-[acyl-carrier-protein] dehydratase: fabZ (KTJ90_15385).
5. Enoylglutaryl-[acp] methyl ester => Glutaryl-[acp] methyl ester. Enoylglutaryl-[acp] methyl ester + NADPH + H+ <=> Glutaryl-[acp] methyl ester + NADP+ (R10118, EC 1.3.1.10). Catalysed by enoyl-[acyl-carrier protein] reductase I: fabI (KTJ90_09160).
6. Glutaryl-[acp] methyl ester => 3-Ketopimeloyl-[acp] methyl ester. Reaction R10119.
7. 3-Ketopimeloyl-[acp] methyl ester => 3-Hydroxypimeloyl-[acp] methyl ester. 3-Ketopimeloyl-[acp] methyl ester + NADPH + H+ <=> 3-Hydroxypimeloyl-[acp] methyl ester + NADP+ (R10120, EC 1.1.1.100). Catalysed by 3-oxoacyl-[acyl-carrier protein] reductase: fabG, KTJ90_12245, KTJ90_16900.
8. 3-Hydroxypimeloyl-[acp] methyl ester => Enoylpimeloyl-[acp] methyl ester. 3-Hydroxypimeloyl-[acp] methyl ester <=> Enoylpimeloyl-[acp] methyl ester + H2O (R10121, EC 4.2.1.59). Catalysed by 3-hydroxyacyl-[acyl-carrier-protein] dehydratase: fabZ.
9. Enoylpimeloyl-[acp] methyl ester => Pimeloyl-[acyl-carrier protein] methyl ester. Enoylpimeloyl-[acp] methyl ester + NADPH + H+ <=> Pimeloyl-[acyl-carrier protein] methyl ester + NADP+ (R10122, EC 1.3.1.10). Catalysed by enoyl-[acyl-carrier protein] reductase I: fabI.
10. Pimeloyl-[acyl-carrier protein] methyl ester => Pimeloyl-[acyl-carrier protein]. Pimeloyl-[acyl-carrier protein] methyl ester + H2O <=> Pimeloyl-[acyl-carrier protein] + Methanol (R09725, EC 3.1.1.85). Catalysed by pimeloyl-[acyl-carrier protein] methyl ester esterase: bioH (KTJ90_01745).

[Siroheme biosynthesis, glutamyl-tRNA => siroheme (module M00846, complete in this genome)]
1. L-Glutamyl-tRNA(Glu) => (S)-4-Amino-5-oxopentanoate. Reaction R04109 (hemA), as in step 2 of module M00121.
2. (S)-4-Amino-5-oxopentanoate => 5-Aminolevulinate. Reaction R02272 (hemL), as in step 3 of module M00121.
3. 5-Aminolevulinate => Porphobilinogen. Reaction R00036 (hemB), as in step 4 of module M00121.
4. Porphobilinogen => Hydroxymethylbilane. Reaction R00084 (hemC), as in step 5 of module M00121.
5. Hydroxymethylbilane => Uroporphyrinogen III. Reaction R03165 (hemD), as in step 6 of module M00121.
6. Uroporphyrinogen III => Precorrin 2. 2 S-Adenosyl-L-methionine + Uroporphyrinogen III <=> 2 S-Adenosyl-L-homocysteine + Precorrin 2 (R03194, EC 2.1.1.107). Catalysed by uroporphyrin-III C-methyltransferase / precorrin-2 dehydrogenase / sirohydrochlorin ferrochelatase: cysG (KTJ90_04150); uroporphyrin-III C-methyltransferase: cobA (KTJ90_10965); uroporphyrin-III C-methyltransferase: hemX (KTJ90_18285).
7. Precorrin 2 => Sirohydrochlorin. Precorrin 2 + NAD+ <=> Sirohydrochlorin + NADH + H+ (R03947, EC 1.3.1.76). Catalysed by uroporphyrin-III C-methyltransferase / precorrin-2 dehydrogenase / sirohydrochlorin ferrochelatase: cysG.
8. Sirohydrochlorin => Siroheme. Siroheme + 2 H+ <=> Fe2+ + Sirohydrochlorin (R02864, EC 4.99.1.4). Catalysed by uroporphyrin-III C-methyltransferase / precorrin-2 dehydrogenase / sirohydrochlorin ferrochelatase: cysG.

[Riboflavin biosynthesis, plants and bacteria, GTP => riboflavin/FMN/FAD (module M00125, complete in this genome)]
1. GTP => 2,5-Diamino-6-(5-phospho-D-ribosylamino)pyrimidin-4(3H)-one. GTP + 4 H2O <=> Formate + 2,5-Diamino-6-(5-phospho-D-ribosylamino)pyrimidin-4(3H)-one + 2 Orthophosphate (R00425, EC 3.5.4.25). Catalysed by GTP cyclohydrolase II: ribA (KTJ90_09060).
2. 2,5-Diamino-6-(5-phospho-D-ribosylamino)pyrimidin-4(3H)-one => 5-Amino-6-(5'-phosphoribosylamino)uracil. 2,5-Diamino-6-(5-phospho-D-ribosylamino)pyrimidin-4(3H)-one + H2O <=> 5-Amino-6-(5'-phosphoribosylamino)uracil + Ammonia (R03459, EC 3.5.4.26). Catalysed by diaminohydroxyphosphoribosylaminopyrimidine deaminase / 5-amino-6-(5-phosphoribosylamino)uracil reductase: ribD (KTJ90_14690).
3. 5-Amino-6-(5'-phosphoribosylamino)uracil => 5-Amino-6-(5'-phospho-D-ribitylamino)uracil. 5-Amino-6-(5'-phospho-D-ribitylamino)uracil + NADP+ <=> 5-Amino-6-(5'-phosphoribosylamino)uracil + NADPH + H+ (R03458, EC 1.1.1.193). Catalysed by diaminohydroxyphosphoribosylaminopyrimidine deaminase / 5-amino-6-(5-phosphoribosylamino)uracil reductase: ribD.
4. 5-Amino-6-(5'-phospho-D-ribitylamino)uracil => 5-Amino-6-(1-D-ribitylamino)uracil. 5-Amino-6-(5'-phospho-D-ribitylamino)uracil + H2O <=> 5-Amino-6-(1-D-ribitylamino)uracil + Orthophosphate (R07280, EC 3.1.3.104). Catalysed by FMN hydrolase / 5-amino-6-(5-phospho-D-ribitylamino)uracil phosphatase: yigB (KTJ90_18245).
5. New starting compound: D-Ribulose 5-phosphate => L-3,4-Dihydroxybutan-2-one 4-phosphate. D-Ribulose 5-phosphate <=> L-3,4-Dihydroxybutan-2-one 4-phosphate + Formate (R07281, EC 4.1.99.12). Catalysed by 3,4-dihydroxy 2-butanone 4-phosphate synthase: ribB (KTJ90_03090).
6. 5-Amino-6-(1-D-ribitylamino)uracil + L-3,4-Dihydroxybutan-2-one 4-phosphate => 6,7-Dimethyl-8-(D-ribityl)lumazine. Reaction R04457.
7. 6,7-Dimethyl-8-(D-ribityl)lumazine => Riboflavin. Reaction R00066.
8. Riboflavin => FMN. ATP + Riboflavin <=> ADP + FMN (R00549, EC 2.7.1.26). Catalysed by riboflavin kinase / FMN adenylyltransferase: ribF (KTJ90_16060).
9. FMN => FAD. ATP + FMN <=> Diphosphate + FAD (R00161, EC 2.7.7.2). Catalysed by riboflavin kinase / FMN adenylyltransferase: ribF.

[Tetrahydrofolate biosynthesis, GTP => THF (module M00126, complete in this genome)]
1. GTP => Formamidopyrimidine nucleoside triphosphate. GTP + H2O <=> Formamidopyrimidine nucleoside triphosphate (R00428, EC 3.5.4.16). Catalysed by GTP cyclohydrolase IA: folE (KTJ90_06310).
2. Formamidopyrimidine nucleoside triphosphate => 2,5-Diaminopyrimidine nucleoside triphosphate. Formamidopyrimidine nucleoside triphosphate + H2O <=> 2,5-Diaminopyrimidine nucleoside triphosphate + Formate (R05046, EC 3.5.4.16). Catalysed by GTP cyclohydrolase IA: folE.
3. 2,5-Diaminopyrimidine nucleoside triphosphate <=> 2,5-Diamino-6-(5'-triphosphoryl-3',4'-trihydroxy-2'-oxopentyl)-amino-4-oxopyrimidine (R05048, EC 3.5.4.16). Catalysed by GTP cyclohydrolase IA: folE.
4. 2,5-Diamino-6-(5'-triphosphoryl-3',4'-trihydroxy-2'-oxopentyl)-amino-4-oxopyrimidine => 7,8-Dihydroneopterin 3'-triphosphate. 7,8-Dihydroneopterin 3'-triphosphate + H2O <=> 2,5-Diamino-6-(5'-triphosphoryl-3',4'-trihydroxy-2'-oxopentyl)-amino-4-oxopyrimidine (R04639, EC 3.5.4.16). Catalysed by GTP cyclohydrolase IA: folE.
5. 7,8-Dihydroneopterin 3'-triphosphate => Dihydroneopterin phosphate. 7,8-Dihydroneopterin 3'-triphosphate + H2O <=> Dihydroneopterin phosphate + Diphosphate (R04638, EC 3.6.1.67). Catalysed by dihydroneopterin triphosphate diphosphatase: nudB (KTJ90_07940).
6. Dihydroneopterin phosphate => 7,8-Dihydroneopterin. Reaction R04621.
7. 7,8-Dihydroneopterin => 6-(Hydroxymethyl)-7,8-dihydropterin. 7,8-Dihydroneopterin <=> Glycolaldehyde + 6-(Hydroxymethyl)-7,8-dihydropterin (R03504, EC 4.1.2.25). Catalysed by 7,8-dihydroneopterin aldolase/epimerase/oxygenase: folB (KTJ90_03050).
8. 6-(Hydroxymethyl)-7,8-dihydropterin => 6-Hydroxymethyl-7,8-dihydropterin diphosphate. ATP + 6-(Hydroxymethyl)-7,8-dihydropterin <=> AMP + 6-Hydroxymethyl-7,8-dihydropterin diphosphate (R03503, EC 2.7.6.3). Catalysed by 2-amino-4-hydroxy-6-hydroxymethyldihydropteridine diphosphokinase: folK (KTJ90_15560).
9. From the product of step 7: 6-(Hydroxymethyl)-7,8-dihydropterin => Dihydropteroate. 6-(Hydroxymethyl)-7,8-dihydropterin + 4-Aminobenzoate <=> Dihydropteroate + H2O (R03066, EC 2.5.1.15). Catalysed by dihydropteroate synthase: folP (KTJ90_16975).
10. From the product of step 8: 6-Hydroxymethyl-7,8-dihydropterin diphosphate => Dihydropteroate. 6-Hydroxymethyl-7,8-dihydropterin diphosphate + 4-Aminobenzoate <=> Diphosphate + Dihydropteroate (R03067, EC 2.5.1.15). Catalysed by dihydropteroate synthase: folP.
11. Dihydropteroate => Dihydrofolate. ATP + Dihydropteroate + L-Glutamate <=> ADP + Orthophosphate + Dihydrofolate (R02237, EC 6.3.2.12, 6.3.2.17). Catalysed by dihydrofolate synthase / folylpolyglutamate synthase: folC (KTJ90_05845).
12. Dihydrofolate <=> Tetrahydrofolate. Tetrahydrofolate + NAD+ <=> Dihydrofolate + NADH + H+ (R00936, EC 1.5.1.3). Catalysed by dihydrofolate reductase: folA (KTJ90_16015). Alternatively: Tetrahydrofolate + NADP+ <=> Dihydrofolate + NADPH + H+ (R00939, EC 1.5.1.3). Catalysed by dihydrofolate reductase: folA.

[De novo pyrimidine biosynthesis, glutamine (+ PRPP) => UMP (module M00051, complete in this genome)]
1. L-Glutamine => Carbamoyl phosphate. 2 ATP + L-Glutamine + HCO3- + H2O <=> 2 ADP + Orthophosphate + L-Glutamate + Carbamoyl phosphate (R00575, EC 6.3.5.5). Catalysed by carbamoyl-phosphate synthase large subunit: carB (KTJ90_16025); carbamoyl-phosphate synthase small subunit: carA (KTJ90_16030).
2. Carbamoyl phosphate => N-Carbamoyl-L-aspartate. Carbamoyl phosphate + L-Aspartate <=> Orthophosphate + N-Carbamoyl-L-aspartate (R01397, EC 2.1.3.2). Catalysed by aspartate carbamoyltransferase catalytic subunit: pyrB (KTJ90_16775); aspartate carbamoyltransferase regulatory subunit: pyrI (KTJ90_16780).
3. N-Carbamoyl-L-aspartate => (S)-Dihydroorotate. (S)-Dihydroorotate + H2O <=> N-Carbamoyl-L-aspartate (R01993, EC 3.5.2.3). Catalysed by dihydroorotase: pyrC (KTJ90_12145).
4. (S)-Dihydroorotate => Orotate. (S)-Dihydroorotate + Quinone <=> Orotate + Hydroquinone (R01868, EC 1.3.5.2). Catalysed by dihydroorotate dehydrogenase: pyrD (KTJ90_12635).
5. Orotate + 5-Phospho-alpha-D-ribose 1-diphosphate => Orotidine 5'-phosphate. Orotidine 5'-phosphate + Diphosphate <=> Orotate + 5-Phospho-alpha-D-ribose 1-diphosphate (R01870, EC 2.4.2.10). Catalysed by orotate phosphoribosyltransferase: pyrE (KTJ90_00555).
6. Orotidine 5'-phosphate => UMP. Orotidine 5'-phosphate <=> UMP + CO2 (R00965, EC 4.1.1.23). Catalysed by orotidine-5'-phosphate decarboxylase: pyrF (KTJ90_09080).

[Pyridoxal phosphate biosynthesis, erythrose-4P => pyridoxal-P (module M00124, complete in this genome)]
1. D-Erythrose 4-phosphate <=> 4-Phospho-D-erythronate. D-Erythrose 4-phosphate + NAD+ + H2O <=> 4-Phospho-D-erythronate + NADH + H+ (R01825, EC 1.2.1.72). Catalysed by D-erythrose 4-phosphate dehydrogenase: epd (KTJ90_03660).
2. 4-Phospho-D-erythronate <=> 2-Oxo-3-hydroxy-4-phosphobutanoate. 4-Phospho-D-erythronate + NAD+ <=> 2-Oxo-3-hydroxy-4-phosphobutanoate + NADH + H+ (R04210, EC 1.1.1.290). Catalysed by erythronate-4-phosphate dehydrogenase: pdxB (KTJ90_05820).
3. 2-Oxo-3-hydroxy-4-phosphobutanoate <=> O-Phospho-4-hydroxy-L-threonine. O-Phospho-4-hydroxy-L-threonine + 2-Oxoglutarate <=> 2-Oxo-3-hydroxy-4-phosphobutanoate + L-Glutamate (R05085, EC 2.6.1.52). Catalysed by phosphoserine aminotransferase: serC (KTJ90_12795).
4. O-Phospho-4-hydroxy-L-threonine => 2-Amino-3-oxo-4-phosphonooxybutyrate. O-Phospho-4-hydroxy-L-threonine + NAD+ <=> 2-Amino-3-oxo-4-phosphonooxybutyrate + NADH + H+ (R05681, EC 1.1.1.262). Catalysed by 4-hydroxythreonine-4-phosphate dehydrogenase: pdxA (KTJ90_15990).
5. 2-Amino-3-oxo-4-phosphonooxybutyrate => 3-Amino-2-oxopropyl phosphate. 2-Amino-3-oxo-4-phosphonooxybutyrate <=> 3-Amino-2-oxopropyl phosphate + CO2 (R07406, EC 1.1.1.262). Catalysed by 4-hydroxythreonine-4-phosphate dehydrogenase: pdxA.
6. 3-Amino-2-oxopropyl phosphate => Pyridoxine phosphate. 3-Amino-2-oxopropyl phosphate + 1-Deoxy-D-xylulose 5-phosphate <=> Pyridoxine phosphate + Orthophosphate + 2 H2O (R05838, EC 2.6.99.2). Catalysed by pyridoxine 5-phosphate synthase: pdxJ (KTJ90_04875).
7. Pyridoxine phosphate => Pyridoxal phosphate. Reaction R00278.

[Pyrimidine ribonucleotide biosynthesis, UMP => UDP/UTP,CDP/CTP (module M00052, complete in this genome)]
1. UMP <=> UDP. ATP + UMP <=> ADP + UDP (R00158, EC 2.7.4.22). Catalysed by uridylate kinase: pyrH (KTJ90_15430).
2. UDP <=> UTP. ATP + UDP <=> ADP + UTP (R00156, EC 2.7.4.6). Catalysed by nucleoside-diphosphate kinase: ndk (KTJ90_05015).
3. UTP => CTP. ATP + UTP + Ammonia <=> ADP + Orthophosphate + CTP (R00571, EC 6.3.4.2). Catalysed by CTP synthase: pyrG (KTJ90_04105). Alternatively: ATP + UTP + L-Glutamine + H2O <=> ADP + Orthophosphate + CTP + L-Glutamate (R00573, EC 6.3.4.2). Catalysed by CTP synthase: pyrG.
4. CTP <=> CDP. ATP + CDP <=> ADP + CTP (R00570, EC 2.7.4.6). Catalysed by nucleoside-diphosphate kinase: ndk.

[NAD biosynthesis, aspartate => quinolinate => NAD (module M00115, complete in this genome)]
1. L-Aspartate => Iminoaspartate. L-Aspartate + Oxygen <=> Iminoaspartate + Hydrogen peroxide (R00481, EC 1.4.3.16). Catalysed by L-aspartate oxidase: nadB (KTJ90_04825).
2. Iminoaspartate => Quinolinate. Quinolinate + 2 H2O + Orthophosphate <=> Iminoaspartate + Glycerone phosphate (R04292, EC 2.5.1.72). Catalysed by quinolinate synthase: nadA (KTJ90_13565).
3. Quinolinate => Nicotinate D-ribonucleotide. Nicotinate D-ribonucleotide + Diphosphate + CO2 <=> Quinolinate + 5-Phospho-alpha-D-ribose 1-diphosphate (R03348, EC 2.4.2.19). Catalysed by nicotinate-nucleotide pyrophosphorylase (carboxylating): nadC (KTJ90_15755).
